One subsystem of SRR9206015.asm1 (Gibbons-Lab/2021_microbiome_course_data), a genome-scale metabolic model of an organism or community that the file does not name: 3 reactions and 3 genes.
The model file names no subsystems; reactions are grouped by the subsystem or pathway that their identifiers have in BiGG, VMH, KEGG or MetaCyc, so a group may be only a fragment of its pathway.

1. Acetolactate synthase (step 2)
   2-(alpha-Hydroxyethyl)thiamine diphosphate + Pyruvate => (S)-2-Acetolactate + Thiamine diphosphate  (cytosol)
   Genes: k141_3540_16 or k141_382_22

2. Ketol-acid reductoisomerase
   (S)-2-Aceto-2-hydroxybutanoate => (R)-3-Hydroxy-3-methyl-2-oxopentanoate  (cytosol)
   Genes: k141_3540_13

3. Ketol-acid reductoisomerase, (R)-2,3-Dihydroxy-3-methylpentanoate forming
   (R)-3-Hydroxy-3-methyl-2-oxopentanoate + H+ + NADPH => (R)-2,3-Dihydroxy-3-methylpentanoate + NADP+  (cytosol)
   Genes: k141_3540_13

Subsystem: Amino acid metabolism: Valine, Leucine and Isoleucine biosynthesis